LF82 (PaulineGHG/aucomana): UDP-N-acetyl-D-glucosamine biosynthesis II
Organism: an organism or community that the file does not name
4 reactions and 9 genes.

1. glucokinase
   D-glucopyranose + ATP => D-glucopyranose 6-phosphate + ADP + H+  (cytosol)
   Genes: (LF82_1444) or (LF82_0480) or (LF82_0842) or (LF82_1449) or (LF82_1441) or (LF82_0477)

2. glucose-6-phosphate isomerase
   D-glucopyranose 6-phosphate <=> β-D-fructofuranose 6-phosphate  (cytosol)
   Genes: LF82_1629

3. glucosamine--fructose-6-phosphate aminotransferase
   β-D-fructofuranose 6-phosphate + L-glutamine <=> D-glucosamine 6-phosphate + L-glutamate  (cytosol)
   Genes: LF82_0844

4. UTP:N-acetyl-alpha-D-glucosamine-1-phosphate uridylyltransferase
   UTP + H+ + N-acetyl-α-D-glucosamine 1-phosphate => UDP-N-acetyl-α-D-glucosamine + diphosphate  (cytosol)
   Genes: LF82_0845